One subsystem of Gut microbiome atlas model msp_0625, a genome-scale metabolic model of Firmicutes bacterium CAG:646 (metagenomic species pangenome msp_0625): 40 reactions.
The model file names no subsystems; reactions are grouped by the subsystem or pathway that their identifiers have in BiGG, VMH, KEGG or MetaCyc, so a group may be only a fragment of its pathway.

1. UDPglucose pyrophosphohydrolase, EC 3.6.1.8, 3.6.1.9, 3.6.1.45
   H2O + UDP-glucose => Glucose-1-phosphate + UMP  (cytosol)

2. ATP:nucleoside-phosphate phosphotransferase, EC 2.7.4.4, 2.7.4.14, 2.7.4.22, 2.7.4.-
   ATP + UMP <=> ADP + UDP  (cytosol)

3. Orotidine-5'-phosphate carboxy-lyase, EC 4.1.1.23
   H+ + Orotidylic acid <=> CO2 + UMP  (cytosol)

4. Cytidine-5'-monophosphate phosphoribo(deoxyribo)hydrolase, EC 3.2.2.10
   H2O + CMP <=> ribose-5-phosphate + Cytosine  (cytosol)

5. ATP:CMP phosphotransferase, EC 2.7.4.14
   ATP + CMP <=> ADP + CDP  (cytosol)

6. ATP:cytidine 5'-phosphotransferase, EC 2.7.1.48
   ATP + Cytidine => ADP + CMP  (cytosol)

7. GTP:cytidine 5'-phosphotransferase, EC 2.7.1.48
   GTP + Cytidine => GDP + CMP  (cytosol)

8. Carbon-dioxide:L-glutamine amido-ligase (ADP-forming,, EC 6.3.5.5
   H2O + 2 ATP + L-Glutamine + H2CO3 => 2 ADP + Phosphate + L-Glutamate + H+ + Carbamoylphosphate  (cytosol)

9. Carbamoyl-phosphate:L-aspartate carbamoyltransferase, EC 2.1.3.2
   L-Aspartate + Carbamoylphosphate => Phosphate + 2 H+ + N-Carbamoyl-L-aspartate  (cytosol)

10. (S)-Dihydroorotate amidohydrolase, EC 3.5.2.3
   H2O + S-Dihydroorotate <=> H+ + N-Carbamoyl-L-aspartate  (cytosol)

11. ITP:cytidine 5'-phosphotransferase, EC 2.7.1.48
   ITP + Cytidine => CMP + IDP  (cytosol)

12. P1,P4-Bis(5'-nucleosyl)-tetraphosphate nucleotidohydrolase, EC 3.6.1.17
   H2O + UppppU => UTP + UMP  (cytosol)

13. UTP:cytidine 5'-phosphotransferase, EC 2.7.1.48
   UTP + Cytidine => UDP + CMP  (cytosol)

14. UTP:ammonia ligase(ADP-forming), EC 6.3.4.2
   ATP + NH3 + UTP <=> ADP + Phosphate + CTP + 2 H+  (cytosol)

15. CTP pyrophosphohydrolase, EC 3.6.1.8
   H2O + CTP => PPi + CMP  (cytosol)

16. UTP:ammonia ligase(ADP-forming), EC 6.3.4.2
   H2O + ATP + L-Glutamine + UTP => ADP + Phosphate + L-Glutamate + CTP + 2 H+  (cytosol)

17. Uridine triphosphate pyrophosphohydrolase, EC 3.6.1.8, 3.6.1.19
   H2O + UTP => PPi + UMP  (cytosol)

18. UTP:uridine 5'-phosphotransferase, EC 2.7.1.48
   UTP + Uridine => UDP + UMP  (cytosol)

19. Ribonucleotide reductase: UTP, EC 1.17.4.2
   UTP + trdrd => H2O + dUTP + trdox  (cytosol)

20. dUTP nucleotidohydrolase, EC 3.6.1.19, 3.6.1.23
   H2O + dUTP => PPi + dUMP  (cytosol)

21. dUTP:uridine 5'-phosphotransferase, EC 2.7.1.48
   Uridine + dUTP => UMP + dUDP  (cytosol)

22. dUTP:cytidine 5'-phosphotransferase, EC 2.7.1.48
   dUTP + Cytidine => CMP + dUDP  (cytosol)

23. (S)-Dihydroorotate:(acceptor) oxidoreductase, EC 1.3.1.14, 1.3.99.11, 1.3.3.2
   NADH + H+ + Orotate => NAD + S-Dihydroorotate  (cytosol)

24. Orotidine-5'-phosphate:pyrophosphate phosphoribosyltransferase, EC 2.4.2.10
   PRPP + Orotate => PPi + Orotidylic acid  (cytosol)

25. Cytidine aminohydrolase, EC 3.5.4.5
   H2O + H+ + Cytidine => NH3 + Uridine  (cytosol)

26. ATP:uridine 5'-phosphotransferase, EC 2.7.1.48
   ATP + Uridine => ADP + UMP  (cytosol)

27. GTP:uridine 5'-phosphotransferase, EC 2.7.1.48
   GTP + Uridine => GDP + UMP  (cytosol)

28. ITP:uridine 5'-phosphotransferase, EC 2.7.1.48
   ITP + Uridine => IDP + UMP  (cytosol)

29. Uridine:orthophosphate ribosyltransferase, EC 2.4.2.2, 2.4.2.3
   Phosphate + H+ + Uridine <=> Uracil + Ribose 1-phosphate  (cytosol)

30. UMP:pyrophosphate phosphoribosyltransferase, EC 2.4.2.9
   Uracil + PRPP => PPi + UMP  (cytosol)

31. deoxyuridine:orthophosphate 2-deoxy-D-ribosyltransferase, EC 2.4.2.1, 2.4.2.4, 2.4.2.23, 2.4.2.2
   Phosphate + H+ + Deoxyuridine <=> Uracil + deoxyribose-1-phosphate  (cytosol)

32. dGTP:uridine 5'-phosphotransferase, EC 2.7.1.48
   dGTP + Uridine => UMP + dGDP  (cytosol)

33. dGTP:cytidine 5'-phosphotransferase, EC 2.7.1.48
   dGTP + Cytidine => CMP + dGDP  (cytosol)

34. ATP:dTMP phosphotransferase, EC 2.7.4.12, 2.7.4.9
   ATP + dTMP <=> ADP + dTDP  (cytosol)

35. 5,6-Dihydrouracil amidohydrolase, EC 3.5.2.2
   H2O + Hydrouracil => H+ + 3-Ureidopropanoate  (cytosol)

36. Deoxycytidine aminohydrolase, EC 3.5.4.14, 3.5.4.5
   H2O + H+ + Deoxycytidine => NH3 + Deoxyuridine  (cytosol)

37. ATP:deoxyuridine 5'-phosphotransferase, EC 2.7.1.21
   ATP + Deoxyuridine => ADP + dUMP  (cytosol)

38. 5,6-Dihydrothymine amidohydrolase, EC 3.5.2.2
   H2O + Dihydrothymine => H+ + 3-Ureidoisobutyrate  (cytosol)

39. TRDR, EC 1.6.4.5, 1.8.1.9
   NADP + trdrd => NADPH + H+ + trdox  (cytosol)

40. 2'-Deoxyuridine 5'-diphosphate:oxidized-thioredoxin, EC 1.17.4.1
   UDP + trdrd => H2O + dUDP + trdox  (cytosol)

Subsystem: Pyrimidine metabolism